beta-Alanine metabolism - Campylobacter coli RM4661
KEGG pathway ccy00410
Organism: Campylobacter coli RM4661 (Prokaryotes > Bacteria > Campylobacterota > Campylobacter)
Derived from the reference map by orthology, which does not show that the pathway is active here.
Class: Metabolism > Metabolism of other amino acids

[Reactions]
- beta-Alanine => Pantothenate. ATP + (R)-Pantoate + beta-Alanine <=> AMP + Diphosphate + Pantothenate (R02473, EC 6.3.2.1). Catalysed by pantoate--beta-alanine ligase: YSS_01250.
- L-Aspartate => beta-Alanine. L-Aspartate <=> beta-Alanine + CO2 (R00489, EC 4.1.1.11). Catalysed by aspartate 1-decarboxylase: YSS_01245.
